phosphatidylcholine acyl editing in an organism or community that the file does not name
Subsystem of Ectocarpus_Saccharina_orthofinder (natJimenez/eukaryo_methods), a genome-scale metabolic model of an organism or community that the file does not name. It holds 4 reactions and 18 genes.

- a long-chain fatty acid + CoA + ATP → diphosphate + AMP + a long-chain acyl-CoA in the cytosol. acyl-CoA synthetase, encoded by (CBN78354.1) or (CBJ27350.1) or (CBJ33606.1) or (CBJ32561.1) or (CBJ33608.1).
- an acyl-CoA + a 1-acyl-sn-glycero-3-phosphocholine ⇌ a phosphatidylcholine + CoA in the cytosol. 1-acylglycerophosphocholine O-acyltransferase, encoded by (CBN76599.1) or (CBJ48755.1) or (CBJ26621.1) or (CBJ31349.1).
- a phosphatidylcholine + H2O → a 2-acyl 1-lyso-phosphatidylcholine + a fatty acid + H+ in the cytosol. phosphatidylcholine 1-acylhydrolase, encoded by (CBN75717.1) or (CBJ25464.1) or (CBN77733.1).
- a phosphatidylcholine + H2O → a 1-acyl-sn-glycero-3-phosphocholine + a fatty acid + H+ in the cytosol. phospholipase A2, encoded by (CBJ25464.1) or (CBN79130.1) or (CBN76643.1) or (CBN79068.1) or (CBN77084.1) or (CBJ26656.1) or (CBN75175.1).

Genes: CBN76599.1, CBJ48755.1, CBJ26621.1, CBJ31349.1, CBN75717.1, CBJ25464.1, CBN77733.1, CBN79130.1, CBN76643.1, CBN79068.1, CBN77084.1, CBJ26656.1, CBN75175.1, CBN78354.1, CBJ27350.1, CBJ33606.1, CBJ32561.1, CBJ33608.1